Path2Models BMID000000141584: Benzoate degradation
Organism: Bacillus thuringiensis subsp. finitimus (strain YBT-020)
6 reactions and 9 genes.
The model assigns no subsystems; reactions are grouped by the KEGG pathway of their KEGG reaction, so a group may be only a fragment of its pathway. Arrows are two-way because the pipeline did not curate directions.

- H2O + crotonoyl-CoA(4-) <=> (S)-3-hydroxybutanoyl-CoA(4-) in the intracellular. (S)-3-Hydroxybutanoyl-CoA hydro-lyase (EC 4.2.1.-, 4.2.1.116, 4.2.1.17, 4.2.1.55), encoded by YBT020_22240.
- H(+) + acetoacetyl-CoA(4-) + NADPH <=> (S)-3-hydroxybutanoyl-CoA(4-) + NADP(+) in the intracellular. (S)-3-Hydroxybutanoyl-CoA:NADP+ oxidoreductase (EC 1.1.1.157, 1.1.1.35), encoded by YBT020_26655 or YBT020_24870.
- CoA + acetoacetyl-CoA(4-) <=> 2 acetyl-CoA(4-) in the intracellular. Acetyl-CoA:acetyl-CoA C-acetyltransferase (EC 2.3.1.16, 2.3.1.9), encoded by YBT020_17775 or YBT020_19800 or YBT020_26660.
- H(+) + NADH(2-) + acetyl-CoA(4-) <=> CoA + acetaldehyde + NAD(+) in the intracellular. acetaldehyde:NAD+ oxidoreductase (CoA-acetylating) (EC 1.2.1.10), encoded by YBT020_21530.
- H(+) + 2-(carboxylatomethyl)-5-oxo-2,5-dihydro-2-furoate(2-) <=> CO(2) + 5-oxo-4,5-dihydro-2-furylacetate in the intracellular. 4-Carboxymuconolactone carboxy-lyase (EC 4.1.1.44), encoded by YBT020_10065.
- (3E)-2-oxohex-3-enedioate <=> (3E)-2-oxohex-3-enedioate in the intracellular. R03966 (EC 5.3.2.-, 5.3.2.6), encoded by YBT020_26815.